Beta-alanine metabolism in Cutibacterium acnes HL067PA1
Subsystem of AGORA2 Cutibacterium acnes HL067PA1, a genome-scale metabolic model of Cutibacterium acnes HL067PA1, version 2.01. It holds 6 reactions and 8 genes.

- 4-Aminobutanal + H2O + NAD+ → 4-Aminobutanoate + 2 H+ + NADH in the cytosol. Aminobutyraldehyde Dehydrogenase (EC 1.2.1.-, 1.2.1.19, 1.2.1.3), encoded by WP_002516030.1 or (WP_002517116.1 or HMPREF9608_RS04950). Rhea 19108; KEGG R02549; MetaNetX MNXR95191.
- 4-Aminobutanal + H2O + NADP+ ⇌ 4-Aminobutanoate + 2 H+ + NADPH in the cytosol. 4-Aminobutyraldehyde:nad[c]+ oxidoreductase (EC 1.2.1.3), encoded by WP_002516030.1. MetaNetX MNXR14923.
- beta-Alanyl-CoA ⇌ H+ + Ammonium + acryloyl-CoA(4-) in the cytosol. beta-Alanyl-CoA cmmonia-lyase, encoded by WP_002519413.1 or HMPREF9608_RS00215.
- beta-Aminopropion aldehyde + H2O + NAD+ → beta-alanine + 2 H+ + NADH in the cytosol. Beta-Aminopropion Aldehyde:NAD+ Oxidoreductase, encoded by WP_002516030.1. MetaNetX MNXR95891.
- beta-Alanopine + H2O + NAD+ ⇌ beta-alanine + H+ + NADH + Pyruvate in the cytosol. N-(D-1-carboxyethyl)-beta-alanine:NAD+ oxidoreductase(beta-alanine-forming), encoded by HMPREF9608_RS01255.
- H2O + N-Acetyl-beta-alanine ⇌ Acetate + beta-alanine in the cytosol. N-Acetyl-beta-alanine amidohydrolase, encoded by HMPREF9608_RS05700 or WP_002516723.1.